One subsystem of SRR9220490.asm1 (Gibbons-Lab/2021_microbiome_course_data), a genome-scale metabolic model of an organism or community that the file does not name: 3 reactions and 2 genes.
The model file names no subsystems; reactions are grouped by the subsystem or pathway that their identifiers have in BiGG, VMH, KEGG or MetaCyc, so a group may be only a fragment of its pathway.

1. Inorganic diphosphatase
   H2O + Diphosphate -> 2 Phosphate + H+  (cytosol)
   Genes: k141_0_89

2. Polyphosphate utilization  GDP dependent
   47 GDP + Polyphosphate 50 -> 47 GTP + Inorganic triphosphate  (cytosol)
   Genes: k141_97_220

3. Polyphosphate kinase  PolyP synthesis
   47 ATP + Inorganic triphosphate <-> 47 ADP + Polyphosphate 50  (cytosol)
   Genes: k141_97_220

Genes: k141_0_89, k141_97_220

Subsystem: Inorganic polyphosphates metabolism